One subsystem of Cryptococcus_gattii_nt_10_gca_000935105.Cryp_gatt_NT-10_V1-O--161.4899768061569 (zoey-rw/soil_microbe_GEMs), a genome-scale metabolic model of Cryptococcus gattii: 14 reactions and 6 genes.
The model file names no subsystems; reactions are grouped by the subsystem or pathway that their identifiers have in BiGG, VMH, KEGG or MetaCyc, so a group may be only a fragment of its pathway.

1. cytidine:orthophosphate D-ribosyltransferase (2.4.2.2)
   cytidine + phosphate <=> cytosine + alpha-D-ribose 1-phosphate(2-)  (cytosol)

2. uridine:phosphate D-ribosyltransferase (2.4.2.3)
   phosphate + uridine <=> alpha-D-ribose 1-phosphate(2-) + uracil  (cytosol)

3. uracil hydro-lyase (adding D-ribose 5-phosphate pseudouridine-5'-phosphate-forming) (4.2.1.70), EC 5.4.99.-, 5.4.99.25, 5.4.99.44, 5.4.99.45
   aldehydo-D-ribose 5-phosphate(2-) + uracil => H2O + pseudouridine 5'-phosphate(2-)  (cytosol)
   Genes: KJE00145

4. ATP:UDP phosphotransferase (2.7.4.6)
   ATP(4-) + UDP(3-) <=> ADP(3-) + UTP(4-)  (mitochondrion)
   Genes: KJE00306

5. ATP:CDP phosphotransferase (2.7.4.6)
   ATP(4-) + CDP(3-) <=> ADP(3-) + CTP(4-)  (cytosol)
   Genes: KJE00306

6. ATP:dTDP phosphotransferase (2.7.4.6)
   ATP(4-) + dTDP(3-) <=> ADP(3-) + dTTP(4-)  (cytosol)
   Genes: KJE00306

7. ATP:dUDP phosphotransferase (2.7.4.6)
   ATP(4-) + dUDP(3-) <=> ADP(3-) + dUTP(4-)  (cytosol)
   Genes: KJE00306

8. ATP:dCDP phosphotransferase (2.7.4.6)
   ATP(4-) + dCDP(3-) <=> ADP(3-) + dCTP(4-)  (cytosol)
   Genes: KJE00306

9. ATP:dTMP phosphotransferase (2.7.4.9|2.7.4.12)
   ATP(4-) + dTMP(2-) <=> ADP(3-) + dTDP(3-)  (cytosol)
   Genes: KJE01986

10. dTDP phosphohydrolase (3.6.1.5)
   dTDP(3-) + H2O => dTMP(2-) + H+ + phosphate  (cytosol)
   Genes: KJE00870

11. dCTP:uridine 5'-phosphotransferase (2.7.1.48)
   dCTP(4-) + uridine => dCDP(3-) + H+ + UMP(2-)  (cytosol)
   Genes: KJE01174

12. dUTP:uridine 5'-phosphotransferase (2.7.1.48)
   dUTP(4-) + uridine <=> dUDP(3-) + H+ + UMP(2-)  (cytosol)
   Genes: KJE01174

13. dCTP:cytidine 5'-phosphotransferase (2.7.1.48)
   cytidine + dCTP(4-) => CMP(2-) + dCDP(3-) + H+  (cytosol)
   Genes: KJE01174

14. Cytidine aminohydrolase (3.5.4.5)
   cytidine + H2O + H+ => ammonium + uridine  (cytosol)
   Genes: KJE02019

Subsystem: Pyrimidine metabolism